Arginine and proline metabolism in an organism or community that the file does not name
Subsystem of MegaModel for ASV00053 from 10 GCFs (ModelSEED/ProjectNotebooks), a genome-scale metabolic model of an organism or community that the file does not name. It holds 17 reactions and 18 genes.
The model file names no subsystems; reactions are grouped by the subsystem or pathway that their identifiers have in BiGG, VMH, KEGG or MetaCyc, so a group may be only a fragment of its pathway.

- 4-Aminobutanal + H2O + NAD+ => 4-Aminobutanoate + 2 H+ + NADH in the cytosol. Aminobutyraldehyde Dehydrogenase (EC 1.2.1.-, 1.2.1.19, 1.2.1.3), encoded by WP_041826317.1 or SPAF_RS05495.
- N(omega)-(L-Arginino)succinate <=> L-arginine + Fumarate in the cytosol. Argininosuccinate Lyase (EC 4.3.2.1), encoded by 1114965.3.1250_26.peg or 1114965.3.43_25.peg.
- L-arginine + H2O => L-citrulline + Ammonium in the cytosol. Arginine deiminase (EC 3.5.3.6), encoded by WP_003017680.1 or SPAF_RS03745 or SPAF_RS03745 or WP_003017680.1.
- Ornithine + Carbamoyl phosphate <=> L-citrulline + H+ + phosphate in the cytosol. ornithine carbamoyltransferase (EC 2.1.3.3), encoded by 1114965.3.688_21.peg.
- 2 ATP + L-glutamine + H2O + Bicarbonate => 2 ADP + Carbamoyl phosphate + L-glutamate + 2 H+ + phosphate in the cytosol. Carbamoyl-Phosphate Synthase (Glutamine-Hydrolysing) (EC 6.3.5.5), encoded by 1114965.3.1131_1.peg or 1114965.3.1132_4.peg.
- ATP + L-glutamate => ADP + L-Glutamate 5-phosphate in the cytosol. glutamate 5-kinase (EC 2.7.2.11), encoded by 1114965.3.1200.peg.
- L-Glutamate 5-phosphate + H+ + NADPH <=> L-Glutamate 5-semialdehyde + NADP+ + phosphate in the cytosol. Glutamate-5-semialdehyde dehydrogenase, reversible (EC 1.2.1.41), encoded by 1114965.3.1199.peg.
- L-Glutamate 5-semialdehyde => 1-Pyrroline-5-carboxylate + H2O + H+ in the cytosol. L-Glutamate 5-Semialdehyde Dehydratase (Spontaneous), no gene assigned.
- 1-Pyrroline-5-carboxylate + 2 H2O + NAD+ => L-glutamate + H+ + NADH in the cytosol. 1-pyrroline-5-carboxylate dehydrogenase (EC 1.5.1.12), no gene assigned.
- NADP+ + L-proline <=> 1-Pyrroline-5-carboxylate + 2 H+ + NADPH in the cytosol. L-ProlineNADP+ 5-oxidoreductase (EC 1.5.1.2), encoded by SPAF_RS06315 or WP_003016513.1.
- erythro-4-hydroxy-L-glutamate(1-) + 2-Oxoglutarate => 4-hydroxy-2-oxoglutarate(2-) + L-glutamate in the cytosol. L-Erythro-4-Hydroxyglutamate:2-Oxoglutarate Aminotransferase (EC 2.6.1.1), encoded by WP_014713437.1 or SPAF_RS06105.
- gamma-glutamyl-gamma-butyraldehyde + H2O + NAD+ <=> gamma-glutamyl-gamma aminobutyric acid + 2 H+ + NADH in the cytosol. Gamma-glutamyl-gamma aminobutyric acid dehydrogenase, NAD (EC 1.2.1.-), encoded by SPAF_RS05495 or WP_041826317.1.
- 5-Methylthioadenosine + H2O => 5-Methylthio-D-ribose + Adenine in the cytosol. methylthioadenosine nucleosidase (EC 3.2.2.16), encoded by SPAF_RS03580 and SPAF_RS03580.
- H+ + Ornithine => Putrescine + CO2 in the cytosol. Ornithine Decarboxylase (EC 4.1.1.17), encoded by WP_014713743.1 or SPAF_RS07970.
- 2-Oxoglutarate + Ornithine => L-Glutamate 5-semialdehyde + L-glutamate in the cytosol. ornithine transaminase (EC 2.6.1.13), no gene assigned.
- NAD+ + L-proline => 1-Pyrroline-5-carboxylate + 2 H+ + NADH in the cytosol. L-ProlineNAD+ 5-Oxidoreductase (EC 1.5.1.2, 1.5.99.8), encoded by WP_003016513.1 or SPAF_RS06315.
- N2-Succinyl-L-arginine + 2 H2O + 2 H+ => N2-Succinyl-L-ornithine + CO2 + 2 Ammonium in the cytosol. Succinylarginine dihydrolase (EC 2.6.1.69), encoded by WP_003017680.1 or SPAF_RS03745.

Genes: WP_041826317.1, SPAF_RS05495, WP_003017680.1, SPAF_RS03745, 1114965.3.1250_26.peg, 1114965.3.43_25.peg, 1114965.3.1131_1.peg, 1114965.3.1132_4.peg, WP_014713437.1, SPAF_RS06105, 1114965.3.1199.peg, 1114965.3.1200.peg, SPAF_RS03580, 1114965.3.688_21.peg, WP_014713743.1, SPAF_RS07970, SPAF_RS06315, WP_003016513.1